KBase model GCF_000008805.1: Lysine biosynthesis
Organism: Neisseria meningitidis MC58
8 reactions and 5 genes.
The model file names no subsystems; reactions are grouped by the subsystem or pathway that their identifiers have in BiGG, VMH, KEGG or MetaCyc, so a group may be only a fragment of its pathway.

1. rxn03012 (rxn03012_c0), EC 3.5.99.-
   L-2-Amino-6-oxopimelate → H2O + H+ + tetrahydrodipicolinate  (cytosol)

2. Succinyl-CoA:2,3,4,5-tetrahydropyridine-2,6-dicarboxylate N-succinyltransferase (rxn03031_c0), EC 2.3.1.117
   CoA + N-Succinyl-L-2-amino-6-oxopimelate → H2O + Succinyl-CoA + tetrahydrodipicolinate  (cytosol)
   Genes: NMB0335

3. N-Succinyl-LL-2,6-diaminoheptanedioate amidohydrolase (rxn01973_c0), EC 3.5.1.18
   H2O + N-Succinyl-L-2,6-diaminopimelate ⇌ Succinate + LL-2,6-Diaminopimelate  (cytosol)
   Genes: NMB1530

4. LL-2,6-Diaminoheptanedioate 2-epimerase (rxn01974_c0), EC 5.1.1.7
   LL-2,6-Diaminopimelate ⇌ meso-2,6-Diaminopimelate  (cytosol)
   Genes: NMB0760

5. UDP-N-acetylmuramoyl-L-alanyl-D-glutamate:(L)-meso-2,6-diaminoheptanedioate gamma-ligase (ADP-forming) (rxn02011_c0), EC 6.3.2.13
   ATP + meso-2,6-Diaminopimelate + UDP-N-acetylmuramoyl-L-alanyl-D-glutamate → ADP + Phosphate + H+ + UDP-N-acetylmuramoyl-L-alanyl-D-gamma-glutamyl-meso-2-6-diaminopimelate  (cytosol)
   Genes: NMB0414

6. UDP-N-acetylmuramoyl-L-alanyl-D-glutamyl-meso-2,6-diaminoheptanedioate:D-alanyl-D-alanine ligase(ADP-forming) (rxn03164_c0), EC 6.3.2.10, 6.3.2.15
   ATP + Ala-Ala + UDP-N-acetylmuramoyl-L-alanyl-D-gamma-glutamyl-meso-2-6-diaminopimelate → ADP + Phosphate + H+ + UDP-N-acetylmuramoyl-L-alanyl-D-glutamyl-6-carboxy-L-lysyl-D-alanyl- D-alanine  (cytosol)

7. meso-2,6-diaminoheptanedioate carboxy-lyase (L-lysine-forming) (rxn00313_c0), EC 4.1.1.20
   H+ + meso-2,6-Diaminopimelate → CO2 + L-Lysine  (cytosol)
   Genes: NMB1976

8. 2,3,4,5-Tetrahydrodipicolinate:NADP+ oxidoreductase (rxn02929_c0), EC 1.3.1.26
   NADPH + H+ + Dihydrodipicolinate → NADP + tetrahydrodipicolinate  (cytosol)

Genes: NMB0760, NMB0414, NMB1976, NMB0335, NMB1530